Path2Models BMID000000141062: Valine, leucine and isoleucine degradation
Organism: Klebsiella pneumoniae subsp. pneumoniae (strain HS11286)
20 reactions and 24 genes.
The model assigns no subsystems; reactions are grouped by the KEGG pathway of their KEGG reaction, so a group may be only a fragment of its pathway. Arrows are two-way because the pipeline did not curate directions.

1. succinyl-CoA:acetoacetate CoA-transferase (MNXR3946_i), EC 2.8.3.5
   acetoacetate + succinyl-CoA(5-) <=> acetoacetyl-CoA(4-) + succinate(2-)  (intracellular)
   Genes: KPHS_30310 or KPHS_30320

2. Acetyl-CoA:acetyl-CoA C-acetyltransferase (MNXR341_i), EC 2.3.1.16, 2.3.1.9
   CoA + acetoacetyl-CoA(4-) <=> 2 acetyl-CoA(4-)  (intracellular)
   Genes: KPHS_26340 or KPHS_43350

3. acetyl-CoA:propanoyl-CoA 2-C-acetyltransferase (MNXR342_i), EC 2.3.1.16, 2.3.1.9
   CoA + 2-methylacetoacetyl-CoA(4-) <=> acetyl-CoA(4-) + propionyl-CoA(4-)  (intracellular)
   Genes: KPHS_01850 or KPHS_37930

4. (S)-Methylmalonate semialdehyde:NAD+ oxidoreductase (CoA-propanoylating) (MNXR3609_i), EC 1.2.1.27
   CoA + NAD(+) + (S)-methylmalonate semialdehyde <=> NADH(2-) + CO(2) + propionyl-CoA(4-)  (intracellular)
   Genes: KPHS_05230

5. R07603 (MNXR60447_i), EC 1.2.4.4
   2 H(+) + (S)-3-methyl-2-oxovalerate + Thiamine diphosphate <=> CO(2) + 2-Methyl-1-hydroxybutyl-TPP  (intracellular)
   Genes: KPHS_08400 or KPHS_09950

6. R07604 (MNXR60448_i), EC 1.2.4.4
   H(+) + [Dihydrolipoyllysine-residue (2-methylpropanoyl)transferase] S-(2-methylbutanoyl)dihydrolipoyllysine + Thiamine diphosphate <=> 2-Methyl-1-hydroxybutyl-TPP + Enzyme N6-(lipoyl)lysine  (intracellular)
   Genes: KPHS_08400 or KPHS_09950

7. enzyme N6-(dihydrolipoyl)lysine:NAD+ oxidoreductase (MNXR60456_i), EC 1.8.1.4
   H(+) + NADH(2-) + Enzyme N6-(lipoyl)lysine <=> dihydrolipoylprotein + NAD(+)  (intracellular)
   Genes: KPHS_08400 or KPHS_09950 or KPHS_15690 or KPHS_15700 or KPHS_08380 or KPHS_08390 or KPHS_09960 or KPHS_09970 or KPHS_09980

8. (S)-2-methylbutanoyl-CoA:enzyme N6-(dihydrolipoyl)lysine S-(2-methylbutanoyl)transferase (MNXR59455_i), EC 2.3.1.168
   dihydrolipoylprotein + 2-methylbutanoyl-CoA <=> CoA + [Dihydrolipoyllysine-residue (2-methylpropanoyl)transferase] S-(2-methylbutanoyl)dihydrolipoyllysine  (intracellular)
   Genes: KPHS_08400 or KPHS_09950

9. 3-Hydroxy-2-methylpropanoate:NAD+ oxidoreductase (MNXR2960_i), EC 1.1.1.31, 1.1.1.35
   3-hydroxy-2-isobutyrate + NAD(+) <=> H(+) + NADH(2-) + (S)-methylmalonate semialdehyde  (intracellular)
   Genes: KPHS_01860 or KPHS_37920 or KPHS_26270

10. L-3-amino-isobutanoate:2-oxoglutarate aminotransferase (MNXR30457_i), EC 2.6.1.22
   2-oxoglutarate + (S)-3-aminoisobutyric acid zwitterion <=> L-glutamate + (S)-methylmalonate semialdehyde  (intracellular)
   Genes: KPHS_09810

11. L-Valine:2-oxoglutarate aminotransferase (MNXR32586_i), EC 2.6.1.42, 2.6.1.6
   3-methyl-2-oxobutanoate + L-glutamate <=> L-valine zwitterion + 2-oxoglutarate  (intracellular)
   Genes: KPHS_01160 or KPHS_37480 or KPHS_50950

12. L-Isoleucine:2-oxoglutarate aminotransferase (MNXR31743_i), EC 2.6.1.42, 2.6.1.67
   2-oxoglutarate + L-isoleucine zwitterion <=> (S)-3-methyl-2-oxovalerate + L-glutamate  (intracellular)
   Genes: KPHS_01160

13. L-Isoleucine:oxygen oxidoreductase (deaminating) (MNXR5949_i), EC 1.4.3.2
   H2O + L-isoleucine zwitterion + dioxygen <=> NH4(+) + hydrogen peroxide + (S)-3-methyl-2-oxovalerate  (intracellular)
   Genes: KPHS_01160

14. L-leucine:NAD+ oxidoreductase (deaminating) (MNXR5732_i), EC 1.4.1.9
   H(+) + NADH(2-) + NH4(+) + 4-methyl-2-oxopentanoate <=> L-leucine zwitterion + H2O + NAD(+)  (intracellular)
   Genes: KPHS_01160

15. L-Leucine:2-oxoglutarate aminotransferase (MNXR31792_i), EC 2.6.1.42, 2.6.1.6, 2.6.1.67
   4-methyl-2-oxopentanoate + L-glutamate <=> L-leucine zwitterion + 2-oxoglutarate  (intracellular)
   Genes: KPHS_01160

16. (2S,3S)-3-hydroxy-2-methylbutanoyl-CoA:NAD+ oxidoreductase (MNXR2909_i), EC 1.1.1.178, 1.1.1.35
   H(+) + NADH(2-) + 2-methylacetoacetyl-CoA(4-) <=> (2S,3S)-3-hydroxy-2-methylbutanoyl-CoA(4-) + NAD(+)  (intracellular)
   Genes: KPHS_01860 or KPHS_37920

17. (2S,3S)-3-Hydroxy-2-methylbutanoyl-CoA hydro-liase (MNXR1873_i), EC 4.2.1.17
   H2O + 2-methylbut-2-enoyl-CoA <=> (2S,3S)-3-hydroxy-2-methylbutanoyl-CoA(4-)  (intracellular)
   Genes: KPHS_01860 or KPHS_23740 or KPHS_37920

18. L-Valine:NAD+ oxidoreductase(deaminating) (MNXR14818_i), EC 1.4.1.23, 1.4.1.9
   H(+) + NADH(2-) + NH4(+) + 3-methyl-2-oxobutanoate <=> L-valine zwitterion + H2O + NAD(+)  (intracellular)
   Genes: KPHS_01160 or KPHS_37480 or KPHS_50950

19. 3-Hydroxyisopentyl-CoA hydro-lyase (MNXR5605_i), EC 4.2.1.17
   H2O + 3-methylbut-2-enoyl-CoA <=> 3-hydroxyisovaleryl-CoA  (intracellular)
   Genes: KPHS_01860 or KPHS_23740 or KPHS_37920

20. (S)-3-Hydroxyisobutyryl-CoA hydro-lyase (MNXR32870_i), EC 4.2.1.17
   H2O + methacrylyl-CoA <=> (S)-3-hydroxyisobutyryl-CoA  (intracellular)
   Genes: KPHS_01860 or KPHS_23740 or KPHS_37920